AGORA 1.03 Yersinia rohdei ATCC 43380: Histidine metabolism
Organism: Yersinia rohdei ATCC 43380
19 reactions and 19 genes.

1. ATP phosphoribosyltransferase (ATPPRT), EC 2.4.2.17
   ATP + 5-Phospho-alpha-D-ribose 1-diphosphate -> Diphosphate + 1-(5-Phosphoribosyl)-ATP  (cytosol)
   Genes: 527004.3.peg.681 or 527004.3.peg.686

2. phosphoribosyl-ATP pyrophosphatase (PRATPP), EC 3.6.1.31
   H2O + 1-(5-Phosphoribosyl)-ATP -> H+ + Diphosphate + 1-(5-Phosphoribosyl)-AMP  (cytosol)
   Genes: g.2092.peg.3868 and g.2092.peg.3868

3. phosphoribosyl-AMP cyclohydrolase (PRAMPC), EC 3.5.4.19
   H2O + 1-(5-Phosphoribosyl)-AMP -> 1-(5-Phosphoribosyl)-5-[(5-phosphoribosylamino)methylideneamino]imidazole-4-carboxamide  (cytosol)
   Genes: g.2092.peg.3868 and g.2092.peg.3868

4. 1-(5-phosphoribosyl)-5-[(5-phosphoribosylamino)methylideneamino)imidazole-4-carboxamide isomerase (PRMICI), EC 5.3.1.16
   1-(5-Phosphoribosyl)-5-[(5-phosphoribosylamino)methylideneamino]imidazole-4-carboxamide <-> 5-[(5-phospho-1-deoxyribulos-1-ylamino)methylideneamino]-1-(5-phosphoribosyl)imidazole-4-carboxamide  (cytosol)
   Genes: g.2092.peg.3145

5. Imidazole-glycerol-3-phosphate synthase (IG3PS), EC 2.4.2.-, 4.1.3.-, 4.3.2.
   L-glutamine + 5-[(5-phospho-1-deoxyribulos-1-ylamino)methylideneamino]-1-(5-phosphoribosyl)imidazole-4-carboxamide -> 5-Amino-1-(5-Phospho-D-ribosyl)imidazole-4-carboxamide + D-erythro-1-(Imidazol-4-yl)glycerol 3-phosphate + L-glutamate(1-) + H+  (cytosol)
   Genes: 527004.3.peg.682

6. imidazoleglycerol-phosphate dehydratase (IGPDH), EC 4.2.1.19
   D-erythro-1-(Imidazol-4-yl)glycerol 3-phosphate -> H2O + 3-(Imidazol-4-yl)-2-oxopropyl phosphate  (cytosol)
   Genes: 527004.3.peg.683

7. Histidinol-phosphate aminotransferase (EC 2.6.1.9) (HSTPTr)
   2-Oxoglutarate + L-Histidinol phosphate <-> L-glutamate(1-) + 3-(Imidazol-4-yl)-2-oxopropyl phosphate  (cytosol)
   Genes: 527004.3.peg.684

8. Nforglu[c] amidohydrolase (NFORGLUAH), EC 3.5.1.68
   H2O + N-Formyl-L-glutamate <-> Formate + L-glutamate(1-)  (cytosol)
   Genes: g.2092.peg.1100

9. histidinol-phosphatase (HISTP), EC 3.1.3.15
   H2O + L-Histidinol phosphate -> L-Histidinol + phosphate  (cytosol)
   Genes: 527004.3.peg.1726 or 527004.3.peg.683

10. histidinol dehydrogenase (HISTD), EC 1.1.1.23
   H2O + L-Histidinol + 2 NAD+ -> 3 H+ + L-histidine + 2 NADH  (cytosol)
   Genes: 527004.3.peg.679 or 527004.3.peg.685

11. Histidase (HISD)
   L-histidine -> Ammonium + Urocanate  (cytosol)
   Genes: g.2092.peg.3862

12. Urocanase (URCN), EC 4.2.1.49
   H2O + Urocanate -> 4-Imidazolone-5-propanoate  (cytosol)
   Genes: g.2092.peg.3739

13. Imidazolonepropionase (IZPN), EC 3.5.2, 3.5.2.7
   4-Imidazolone-5-propanoate + H2O -> N-Formimidoyl-L-glutamate + H+  (cytosol)
   Genes: g.2092.peg.1273

14. formimidoylglutamase (FGLU), EC 3.5.3.8
   N-Formimidoyl-L-glutamate + H2O + H+ -> Formamide + L-glutamate(1-)  (cytosol)
   Genes: g.2092.peg.2641

15. N-Formimino-L-glutamate iminohydrolase (NFLGLNH)
   N-Formimidoyl-L-glutamate + H2O + H+ <-> N-Formyl-L-glutamate + Ammonium  (cytosol)
   Genes: g.2092.peg.1231

16. Histidine Decarboxylase (HISDC), EC 4.1.1.22, 4.1.1.28
   H+ + L-histidine -> CO2 + histamium  (cytosol)
   Genes: g.2092.peg.907

17. L-histidinol:NAD+ oxidoreductase (HISTDOX)
   L-Histidinol + NAD+ <-> H+ + L-Histidinal + NADH  (cytosol)
   Genes: g.2092.peg.3401 or g.2092.peg.3401

18. L-histidinal:NAD+ oxidoreductase (HISTLOX)
   H2O + L-Histidinal + NAD+ -> 2 H+ + L-histidine + NADH  (cytosol)
   Genes: g.2092.peg.3401 or g.2092.peg.3401

19. Imidazole Acetaldeyde Dehydrogenase (IMACTD), EC 1.2.1.3
   H2O + imidazole-4-acetaldehyde + NAD+ -> 2 H+ + imidazol-4-ylacetate + NADH  (cytosol)
   Genes: g.2092.peg.1009

Genes: 527004.3.peg.681, 527004.3.peg.686, g.2092.peg.2641, g.2092.peg.3862, g.2092.peg.907, 527004.3.peg.679, 527004.3.peg.685, g.2092.peg.3401, 527004.3.peg.1726, 527004.3.peg.683, 527004.3.peg.684, 527004.3.peg.682, g.2092.peg.1009, g.2092.peg.1273, g.2092.peg.1231, g.2092.peg.1100, g.2092.peg.3868, g.2092.peg.3145, g.2092.peg.3739